One subsystem of Synechocystis sp. PCC 6803_GCF_000009725.1.seed (wupeng1998/PEAR), a genome-scale metabolic model of Synechocystis sp. PCC 6803: 15 reactions and 19 genes.
The model file names no subsystems; reactions are grouped by the subsystem or pathway that their identifiers have in BiGG, VMH, KEGG or MetaCyc, so a group may be only a fragment of its pathway.

1. ATP:pyruvate 2-O-phosphotransferase, EC 2.7.1.40
   ATP + Pyruvate => ADP + Phosphoenolpyruvate + H+  (cytosol)
   Genes: WP_010872204.1 or WP_010873849.1

2. 2-phospho-D-glycerate hydro-lyase (phosphoenolpyruvate-forming), EC 4.2.1.11
   2-Phospho-D-glycerate <=> H2O + Phosphoenolpyruvate  (cytosol)
   Genes: WP_010874230.1

3. beta-D-Glucose 6-phosphate ketol-isomerase, EC 5.3.1.9
   beta-D-Glucose 6-phosphate <=> D-fructose-6-phosphate  (cytosol)
   Genes: WP_010872791.1

4. 2-Phospho-D-glycerate 2,3-phosphomutase, EC 5.4.2.1, 5.4.2.11, 5.4.2.12
   2-Phospho-D-glycerate <=> 3-Phosphoglycerate  (cytosol)
   Genes: WP_010871279.1 or WP_010873233.1

5. ATP:3-phospho-D-glycerate 1-phosphotransferase, EC 2.7.2.3
   ATP + 3-Phosphoglycerate <=> ADP + 1,3-Bisphospho-D-glycerate  (cytosol)
   Genes: WP_010873144.1

6. D-Glyceraldehyde-3-phosphate:NAD+ oxidoreductase(phosphorylating), EC 1.2.1.12, 1.2.1.59
   NAD + Phosphate + Glyceraldehyde3-phosphate <=> NADH + H+ + 1,3-Bisphospho-D-glycerate  (cytosol)
   Genes: WP_010874115.1 or WP_014407094.1

7. D-Glyceraldehyde-3-phosphate:NADP+ oxidoreductase(phosphorylating), EC 1.2.1.13, 1.2.1.59
   NADPH + H+ + 1,3-Bisphospho-D-glycerate => NADP + Phosphate + Glyceraldehyde3-phosphate  (cytosol)
   Genes: WP_010874115.1

8. D-glyceraldehyde-3-phosphate aldose-ketose-isomerase, EC 5.3.1.1
   Glyceraldehyde3-phosphate <=> Glycerone-phosphate  (cytosol)
   Genes: WP_010873374.1

9. Ethanol:NAD+ oxidoreductase, EC 1.1.1.1, 1.1.1.71
   NAD + Ethanol <=> NADH + H+ + Acetaldehyde  (cytosol)
   Genes: WP_010874320.1

10. Acetaldehyde:NAD+ oxidoreductase, EC 1.2.1.3, 1.2.1.5
   H2O + NAD + Acetaldehyde => NADH + Acetate + 2 H+  (cytosol)
   Genes: WP_010873792.1

11. Acetate:CoA ligase (AMP-forming), EC 6.2.1.1
   ATP + CoA + Acetate => PPi + AMP + Acetyl-CoA + H+  (cytosol)
   Genes: WP_010873726.1

12. acetyl-CoA:enzyme N6-(dihydrolipoyl)lysine S-acetyltransferase, EC 2.3.1.12
   Acetyl-CoA + Dihydrolipoamide <=> CoA + S-Acetyldihydrolipoamide  (cytosol)
   Genes: WP_010873236.1

13. 2-(alpha-Hydroxyethyl)thiamine diphosphate:lipoamide, EC 1.2.4.1
   Lipoamide + 2-Hydroxyethyl-ThPP <=> TPP + S-Acetyldihydrolipoamide  (cytosol)
   Genes: WP_010873216.1 and WP_010872075.1

14. pyruvate:thiamin diphosphate acetaldehydetransferase (decarboxylating), EC 1.2.4.1, 2.2.1.6, 4.1.1.1
   Pyruvate + TPP + H+ => CO2 + 2-Hydroxyethyl-ThPP  (cytosol)
   Genes: (WP_014407139.1 and WP_010872604.1) or (WP_010873216.1 and WP_010872075.1)

15. alpha-D-Glucose 1-phosphate 1,6-phosphomutase, EC 5.4.2.2, 5.4.2.5
   Glucose-1-phosphate <=> D-glucose-6-phosphate  (cytosol)
   Genes: WP_041426079.1

Subsystem: Glycolysis / Gluconeogenesis